One subsystem of bin_013 (David-Lee86/min-com-choc), a genome-scale metabolic model of an organism or community that the file does not name: 3 reactions and 2 genes.

reaction | equation | compartment | EC | gene rule | PMID
2-methyl-4-amino-5-hydroxymethylpyrimidine-diphosphate:2-(2-carboxy-4-methylthiazol-5-yl)ethyl phosphate 2-methyl-4-aminopyrimidine-5-methenyltransferase | 2-(2-carboxy-4-methylthiazol-5-yl)ethyl phosphate + 4-amino-2-methyl-5-(diphosphooxymethyl)pyrimidine + 2 H+ -> thiamine phosphate + CO2 + diphosphate | cytosol | - | bin_013_contig66_10171_10818_- | -
acid phosphatase | thiamine phosphate + H2O -> thiamine + phosphate | cytosol | - | bin_013_contig26_52132_53199_+ | -
ATP:thiamin pyrophosphotransferase | thiamine + ATP -> H+ + thiamine diphosphate + AMP | cytosol | - | - | -

Genes: bin_013_contig66_10171_10818_-, bin_013_contig26_52132_53199_+

Subsystem: thiamine diphosphate biosynthesis III (Staphylococcus)